One subsystem of UTI89 (PaulineGHG/aucomana), a genome-scale metabolic model of an organism or community that the file does not name: 3 reactions and 2 genes.

1. hypothetical protein YegO
   formate + a tetrahydrofolate + ATP => an N10-formyltetrahydrofolate + ADP + phosphate  (cytosol)
   Genes: UTI89_C2351

2. 5,10-methylene-tetrahydrofolate dehydrogenase; 5,10-methylene-tetrahydrofolate cyclohydrolase
   a 5,10-methenyltetrahydrofolate + H2O <=> H+ + an N10-formyltetrahydrofolate  (cytosol)
   Genes: UTI89_C0559

3. 5,10-methylene-tetrahydrofolate dehydrogenase; 5,10-methylene-tetrahydrofolate cyclohydrolase
   a 5,10-methylenetetrahydrofolate + NADP+ <=> NADPH + a 5,10-methenyltetrahydrofolate  (cytosol)
   Genes: UTI89_C0559

Subsystem: formate assimilation into 5,10-methylenetetrahydrofolate